Pentose phosphate pathway in Staphylococcus warneri
Subsystem of 1292.160 (emmamglass/PATHGENN), a genome-scale metabolic model of Staphylococcus warneri. It holds 23 reactions and 31 genes.
The model file names no subsystems; reactions are grouped by the subsystem or pathway that their identifiers have in BiGG, VMH, KEGG or MetaCyc, so a group may be only a fragment of its pathway.
Gene identifiers with a prefix, such as swa:A284_11505, appear to be sequence matches in KEGG and can belong to other species.

1. 2-Dehydro-3-Deoxy-D-Gluconate-6-Phosphate D-Glyceraldehyde-3-Phosphate-Lyase, EC 4.1.2.-, 4.1.2.14
   2-Keto-3-deoxy-6-phosphogluconate ⇌ Glyceraldehyde3-phosphate + Pyruvate  (cytosol)
   Genes: swa:A284_11505

2. Transaldolase, EC 2.2.1.2
   Sedoheptulose7-phosphate + Glyceraldehyde3-phosphate ⇌ D-fructose-6-phosphate + D-Erythrose4-phosphate  (cytosol)
   Genes: sdo:SD1155_10910

3. D-Fructose 6-phosphate:D-glyceraldehyde-3-phosphate glycolaldehyde transferase, EC 2.2.1.1
   D-Xylulose5-phosphate + D-Erythrose4-phosphate ⇌ Glyceraldehyde3-phosphate + 6-O-phosphonato-beta-D-fructofuranose  (cytosol)
   Genes: apv:Apar_0129 or sdo:SD1155_08865

4. 2-Deoxy-D-Ribose-5-Phosphate Acetaldehyde-Lyase (D-Glyceraldehyde-3-Phosphate-Forming), EC 4.1.2.4
   deoxyribose-5-phosphate ⇌ Acetaldehyde + Glyceraldehyde3-phosphate  (cytosol)
   Genes: swa:A284_03775

5. Transketolase, EC 2.2.1.1
   D-Xylulose5-phosphate + alpha-D-Ribose 5-phosphate ⇌ Glyceraldehyde3-phosphate + Sedoheptulose7-phosphate  (cytosol)
   Genes: apv:Apar_0129 or sdo:SD1155_08865

6. D-Arabino-Hex-3-Ulose-6-Phosphate Isomerase, EC 5.3.1.27
   D-arabino-6-Phospho-hex-3-ulose ⇌ 6-O-phosphonato-beta-D-fructofuranose  (cytosol)
   Genes: swa:A284_12312 or mthr:MSTHT_0838

7. beta-D-Glucose:NADP+ 1-oxoreductase, EC 1.1.1.119, 1.1.1.47
   NADP + beta-D-Glucose ⇌ Gluconolactone + NADPH + H+  (cytosol)
   Genes: fpsz:AMR72_17290 or sdo:SD1155_00930

8. beta-D-Glucose:NAD+ 1-oxoreductase, EC 1.1.1.118, 1.1.1.47
   NAD + beta-D-Glucose ⇌ NADH + H+ + Gluconolactone  (cytosol)
   Genes: fpsz:AMR72_17290 or sdo:SD1155_00930

9. D-Glucono-1,5-lactone lactonohydrolase, EC 3.1.1.17
   H2O + Gluconolactone ⇌ GLCN + H+  (cytosol)
   Genes: lyg:C1N55_02070

10. Gluconokinase, EC 2.7.1.12
   GLCN + ATP ⇌ ADP + H+ + 6-Phospho-D-gluconate  (cytosol)
   Genes: swa:A284_02020

11. Phosphogluconate Dehydrogenase (Decarboxylating), EC 1.1.1.351, 1.1.1.44
   6-Phospho-D-gluconate + NADP ⇌ D-Ribulose5-phosphate + NADPH + CO2  (cytosol)
   Genes: mkr:MKOR_00050 or sdo:SD1155_09625 or snu:SPNA45_01674

12. Erythrose-4-Phosphate Epimerase, EC 5.1.3.1
   D-Ribulose5-phosphate ⇌ D-Xylulose5-phosphate  (cytosol)
   Genes: swa:A284_07505

13. 5-phosphoribose isomerase, EC 5.3.1.6
   ribose-5-phosphate ⇌ D-Ribulose5-phosphate  (cytosol)
   Genes: pcay:FRD00_24375 or sdo:SD1155_01365 or tmt:Tmath_0186

14. D-Arabino-Hex-3-Ulose-6-Phosphate Formaldehyde-Lyase (D-Ribulose-5-Phosphate-Forming), EC 4.1.2.43
   Formaldehyde + D-Ribulose5-phosphate ⇌ D-arabino-6-Phospho-hex-3-ulose  (cytosol)
   Genes: sdo:SD1155_05640

15. 6-Phosphogluconolactonase, EC 3.1.1.31
   H2O + 6-phospho-D-glucono-1-5-lactone ⇌ H+ + 6-Phospho-D-gluconate  (cytosol)
   Genes: swa:A284_04400

16. Phosphoglucomutase, EC 5.4.2.2, 5.4.2.7
   Ribose 1-phosphate ⇌ alpha-D-Ribose 5-phosphate  (cytosol)
   Genes: salx:SALLE_v1c03860 or swa:A284_02050 or swa:A284_03785

17. ATP:(R)-glycerate 2-phosphotransferase, EC 2.7.1.-, 2.7.1.165, 2.7.1.31
   ATP + Glycerate ⇌ ADP + H+ + 2-Phospho-D-glycerate  (cytosol)
   Genes: sdo:SD1155_06485 or caer:CSV91_07250 or sdo:SD1155_01890

18. Ribokinase, EC 2.7.1.15
   ATP + D-Ribose ⇌ ADP + H+ + ribose-5-phosphate  (cytosol)
   Genes: mbj:KQ51_01759 or eclo:ENC_28190

19. 5-phosphoribose pyrophosphorylase, EC 2.7.6.1
   ATP + ribose-5-phosphate ⇌ AMP + H+ + PRPP  (cytosol)
   Genes: sdo:SD1155_05185

20. 2-Deoxy-D-ribose 1-phosphate 1,5-phosphomutase, EC 5.4.2.7
   deoxyribose-1-phosphate ⇌ deoxyribose-5-phosphate  (cytosol)
   Genes: swa:A284_03785

21. Deoxyribokinase, EC 2.7.1.15
   deoxyribose-5-phosphate + ADP + H+ ⇌ Thyminose + ATP  (cytosol)
   Genes: mbj:KQ51_01759 or eclo:ENC_28190

22. ATP:2-dehydro-3-deoxy-D-gluconate 6-phosphotransferase, EC 2.7.1.45
   ATP + 2-keto-3-deoxygluconate ⇌ 2-Dehydro-3-deoxy-D-galactonate 6-phosphate + ADP + H+  (cytosol)
   Genes: swa:A284_11500

23. 6-phosphoglucose dehydrogenase, EC 1.1.1.49
   NADP + beta-D-Glucose 6-phosphate ⇌ 6-phospho-D-glucono-1-5-lactone + NADPH + H+  (cytosol)
   Genes: swa:A284_06190